Cysteine Metabolism in Mycoplasma bovoculi M165 69
Subsystem of EMBL GEMs Mycoplasma bovoculi M165 69, a genome-scale metabolic model of Mycoplasma bovoculi M165 69. It holds 3 reactions and 2 genes.
The model file names no subsystems; reactions are grouped by the subsystem or pathway that their identifiers have in BiGG, VMH, KEGG or MetaCyc, so a group may be only a fragment of its pathway.

1. Alanyl aminopeptidase (cys-gly), EC 3.4.13.18
   Cys-Gly + H2O => L-Cysteine + Glycine  (cytosol)
   Genes: WP_022934945.1

2. Cysteine Desulfhydrase, EC 4.4.1.8
   L-Cysteine + H2O => Hydrogen sulfide + Ammonium + Pyruvate  (cytosol)

3. Sulfate adenyltransferase, EC 2.7.7.4
   ATP + GTP + H2O + Sulfate => Adenosine 5'-phosphosulfate + GDP + Phosphate + Diphosphate  (cytosol)
   Genes: WP_022934762.1